Model Exported from COBRA Toolbox (emilpaulitz/PCM): MetaCyc:L-isoleucine degradation I
Organism: an organism or community that the file does not name
3 reactions and 10 genes.

1. (S)-3-methyl-2-oxopentanoate:NAD+ 2-oxidoreductase (CoA-methylbutanoylating), EC 1.2.1.25
   Nicotinamide adenine dinucleotide + Coenzyme A + 3 H+, proton + (S)-3-Methyl-2-oxopentanoic acid <=> Nicotinamide adenine dinucleotide - reduced + CO2, carbon dioxide + (S)-2-Methylbutanoyl-CoA  (chloroplast)
   Genes: lcl_NC_042505.1_prot_YP_009646821.1_36
   Note: Evidence and GPR from Uniprot or BRENDA

2. (2S,3S)-3-hydroxy-2-methylbutanoyl-CoA hydro-liase, EC 4.2.1.17
   (2S,3S)-3-Hydroxy-2-methylbutanoyl-CoA <=> H2O, water + 2-Methylbut-2-enoyl-CoA  (chloroplast)
   Genes: Naga_100220g12 or Naga_100034g21 or Naga_100466g3 or Naga_100113g7 or Naga_100196g7 or Naga_100268g10 or Naga_100001g38 or Naga_100006g36 or Naga_100006g32
   Note: Evidence and GPR from Uniprot or BRENDA

3. acetyl-CoA:propanoyl-CoA 2-C-acetyltransferase;, EC 2.3.1.16, 2.3.1.9
   [FA0705] CoA 2:0 [Acetyl coenzyme A] + Propanoyl-CoA <=> Coenzyme A + 2-Methylacetoacetyl-CoA  (chloroplast)
   Note: Evidence and GPR from Uniprot or BRENDA

Genes: lcl_NC_042505.1_prot_YP_009646821.1_36, Naga_100220g12, Naga_100034g21, Naga_100466g3, Naga_100113g7, Naga_100196g7, Naga_100268g10, Naga_100001g38, Naga_100006g36, Naga_100006g32